Cardiolipin Biosynthesis CL(18:2(9Z,12Z)/20:2(11Z,14Z)/20:3(11Z,14Z,17Z)/20:4(5Z,8Z,11Z,14Z)) (SMP0218040)

Organism: Homo sapiens
Category: Metabolite Pathway / Metabolic

Description
Cardiolipin (CL) is an important component of the inner mitochondrial membrane where it constitutes about 20% of the total lipid composition. It is essential for the optimal function of numerous enzymes that are involved in mitochondrial energy metabolism (Wikipedia). Cardiolipin biosynthesis occurs mainly in the mitochondria, but there also exists an alternative synthesis route for CDP-diacylglycerol that takes place in the endoplasmic reticulum. This second route may supplement this pathway. All membrane-localized enzymes are coloured dark green in the image. First, dihydroxyacetone phosphate (or glycerone phosphate) from glycolysis is used by the cytosolic enzyme glycerol-3-phosphate dehydrogenase [NAD(+)] to synthesize sn-glycerol 3-phosphate. Second, the mitochondrial outer membrane enzyme glycerol-3-phosphate acyltransferase esterifies an acyl-group to the sn-1 position of sn-glycerol 3-phosphate to form 1-acyl-sn-glycerol 3-phosphate (lysophosphatidic acid or LPA). Third, the enzyme 1-acyl-sn-glycerol-3-phosphate acyltransferase converts LPA into phosphatidic acid (PA or 1,2-diacyl-sn-glycerol 3-phosphate) by esterifying an acyl-group to the sn-2 position of the glycerol backbone. PA is then transferred to the inner mitochondrial membrane to continue cardiolipin synthesis. Fourth, magnesium-dependent phosphatidate cytidylyltransferase catalyzes the conversion of PA into CDP-diacylglycerol. Fifth, CDP-diacylglycerol--glycerol-3-phosphate 3-phosphatidyltransferase synthesizes phosphatidylglycerophosphate (PGP). Sixth, phosphatidylglycerophosphatase and protein-tyrosine phosphatase dephosphorylates PGP to form phosphatidylglycerol (PG). Last, cardiolipin synthase catalyzes the synthesis of cardiolipin by transferring a phosphatidyl group from a second CDP-diacylglycerol to PG. It requires a divalent metal cation cofactor.

References
PMID 16678169, PMID 21173190, PMID 22409430, PMID 18238778, PMID 16460752, PMID 24549054, PMID 7772607, PMID 14702039, PMID 17974005